1618916.0 (lanl/friendlyNets): Pyruvate metabolism
Organism: Parcubacteria group bacterium GW2011_GWC1_45_9
4 reactions and 4 genes.
The model file names no subsystems; reactions are grouped by the subsystem or pathway that their identifiers have in BiGG, VMH, KEGG or MetaCyc, so a group may be only a fragment of its pathway.

reaction | equation | compartment | EC | gene rule | PMID
rxn00500_c0: (R)-Lactate:NAD+ oxidoreductase | D-Lactate + NAD ⇌ NADH + Pyruvate + H+ | cytosol | 1.1.1.28 | MBI4127961.1 | -
rxn00147_c0: ATP:pyruvate,water phosphotransferase | H2O + ATP + Pyruvate → Phosphoenolpyruvate + Phosphate + AMP + 3 H+ | cytosol | 2.7.9.2 | MBI4128239.1 or MBI4127468.1 | -
rxn00227_c0: Acetyl phosphate phosphohydrolase | Acetylphosphate + H2O → Phosphate + Acetate + H+ | cytosol | 3.6.1.7 | MBI4127799.1 | -
rxn00252_c0: diphosphate:oxaloacetate carboxy-lyase (transphosphorylating;phosphoenolpyruvate-forming) | PPi + Oxaloacetate → Phosphate + CO2 + Phosphoenolpyruvate | cytosol | 4.1.1.38 | - | -